Halo_GEM_v1.1 (Halo-GEM): Reactions with no subsystem (part 2 of 3)
Organism: an organism that the file does not name
418 reactions and 416 genes.

131. EF-P-Lys34 hydroxylase (RXN0-7000)
   3-methylcrotonoyl-CoA-carboxylase-lysine + NADPH + O2 + H+ → H2O + EF-P-lysyl-hydroxylysine + NADP+  (cytosol)
   Genes: TD01GL001312

132. m7GTP pyrophosphatase (RXN0-7079)
   H2O + m7GTP → N7-methylguanosine 5'-phosphate + Diphosphate + H+  (cytosol)
   Genes: TD01GL002272

133. 23S rRNA pseudouridine2457 synthase (RXN-11834), EC 5.4.99.20
   23S-rRNA-uridine2457 → 23S-rRNA-pseudouridine2457  (cytosol)
   Genes: TD01GL001106

134. glucosylglycerate phosphorylase (RXN-18999), EC 2.4.1.352
   2-O-(alpha-D-glucopyranosyl)-D-glycerate + phosphate ⇌ alpha-D-glucopyranose 1-phosphate + (R)-Glycerate  (cytosol)
   Genes: TD01GL002576

135. 3'-phosphomonoesterase (RXN-20426)
   3-Prime-Phosphate-Terminated-DNAs + H2O → 3-Hydroxy-Terminated-DNAs + phosphate  (cytosol)
   Genes: TD01GL002240

136. DNA ligase (DNA-LIGASE-NAD+-RXN), EC 6.5.1.6, 6.5.1.2
   3-Hydroxy-Terminated-DNAs + 5-Phospho-terminated-DNAs + NAD+ → AMP + DNA-N + NMN + H+  (cytosol)
   Genes: TD01GL000760 or TD01GL000056

137. leucine racemase (RXN-20895), EC 5.1.1.10
   L-Leucine ⇌ D-leucine  (cytosol)
   Genes: TD01GL002444

138. cobalamin adenosyltransferase (RXN-19335), EC 2.5.1.17
   2 ATP + 2 cob(II)alamin + Reduced-Flavoproteins → 2 Adenosylcobalamin + Oxidized-Flavoproteins + 2 Inorganic triphosphate + 2 H+  (cytosol)
   Genes: TD01GL002370 or TD01GL001465

139. lysine 2,3-aminomutase (RXN0-5192)
   L-Lysine ⇌ (R)-beta-lysine  (cytosol)
   Genes: TD01GL002389

140. EF-P-lysine lysyltransferase (RXN0-6999)
   ATP + (R)-beta-lysine + 3-methylcrotonoyl-CoA-carboxylase-lysine → AMP + EF-P-lysyl-lysine + Diphosphate + H+  (cytosol)
   Genes: TD01GL002387

141. 23S rRNA 2'-O-ribose G2251 methyltransferase (RXN-11588), EC 2.1.1.185
   23S-rRNA-guanine-2551 + S-Adenosyl-L-methionine → 2-O-methylguanosine2251 in 23S rRNA + S-Adenosyl-L-homocysteine + H+  (cytosol)
   Genes: TD01GL002657

142. Protein-L-isoaspartate(D-aspartate) O-methyltransferase;L-isoaspartate protein carboxylmethyltransferase (2.1.1.77-RXN), EC 2.1.1.77
   PROTEIN-L-BETA-ISOASPARTATES + S-Adenosyl-L-methionine → S-Adenosyl-L-homocysteine + PROTEIN-L-BETA-ISOSPARTATE-METHYL-ESTERS  (cytosol)
   Genes: TD01GL002926

143. muramoyl pentapeptide carboxypeptidase;muramoylpentapeptide carboxypeptidase (3.4.17.8-RXN), EC 3.4.17.8, 3.4.16.4
   UDP-N-acetylmuramoyl-L-alanyl-D-glutamyl-meso-2,6-diaminopimeloyl-D-alanyl-D-alanine + H2O → D-Alanine + UDP-N-acetylmuramoyl-L-alanyl-gamma-D-glutamyl-meso-2,6-diaminopimeloyl-D-alanine  (cytosol)
   Genes: TD01GL001567 or TD01GL000214

144. 16S rRNA m7G527 methyltransferase (RXN-11578), EC 2.1.1.170
   16S-rRNA-guanine-527 + S-Adenosyl-L-methionine → 16S-rRNA-N7-methylguanine527 + S-Adenosyl-L-homocysteine  (cytosol)
   Genes: TD01GL003789

145. methylthioalkylmalate dehydrogenase (RXNQT-4178), EC 1.1.1.85
   3-[(7'-methylsulfanyl)heptyl]malate + NAD+ → CO2 + 10-(methylsulfanyl)-2-oxodecanoate + NADH  (cytosol)
   Genes: TD01GL001629

146. adenine glycosylase (RXN0-2661), EC 3.2.2.31
   H2O + DNA with A-GO mismatch → Adenine + DNA with removed adenine mismatch leaving an AP site  (cytosol)
   Genes: TD01GL003182

147. tRNA (5-methoxycarbonylmethoxyuridine)-ribose methyltransferase (RXN0-7168)
   5-methoxycarbonylmethoxyU34-tRNA + S-Adenosyl-L-methionine → S-Adenosyl-L-homocysteine + H+ + a 5-(methoxycarbonylmethoxy)-2'-O-methyluridine34 in tRNA  (cytosol)
   Genes: TD01GL003765

148. tRNA (cytidine-2'-O)-ribose methyltransferase (RXN-11860), EC 2.1.1.207
   Cytidine-34-tRNAs + S-Adenosyl-L-methionine → 2-O-Methylcytidine-34-tRNAs + S-Adenosyl-L-homocysteine + H+  (cytosol)
   Genes: TD01GL003765

149. tRNA pseudouridine55 synthase (RXN-11839), EC 5.4.99.25
   a tRNA uridine55 → a pseudouridine55 in tRNA  (cytosol)
   Genes: TD01GL000363

150. sulfoquinovosidase (RXN-17700), EC 3.2.1.199
   H2O + SULFOQUINOVOSYLDIACYLGLYCEROL → 1,2-Diacyl-sn-glycerol + 6-sulfo-alpha-D-quinovose  (cytosol)
   Genes: TD01GL002083

151. phenylarsenite oxide oxygenase (RXN-21017)
   phenylarsenite + NADPH + O2 → H2O + phenylarsonate + NADP+  (cytosol)
   Genes: TD01GL001297

152. protein-methionine-S-oxide reductase (1.8.4.12-RXN), EC 1.8.4.12
   (2S)-2-amino-4-[(R)-methylsulfinyl]butanoic acid residue + Reduced thioredoxin → H2O + Oxidized thioredoxin + Protein-L-methionine  (cytosol)
   Genes: TD01GL002558 or TD01GL001130

153. alcohol dehydrogenase (RXN-11333), EC 1.1.2.8
   2 Cytochromes-C550-Ox + Primary-Alcohols → Aldehydes + 2 Cytochromes-C550-Red + 2 H+  (cytosol)
   Genes: TD01GL003455

154. S-glutathionyl-hydroquinone reductase (RXN0-7010), EC 1.8.5.7
   6-(glutathion-S-yl)-2-methylhydroquinone + Reduced glutathione → toluquinol + Oxidized glutathione  (cytosol)
   Genes: TD01GL000902

155. bromoacetate dehalogenase (RXN0-6549)
   bromoacetate + Reduced glutathione → bromide + S-(acet-2-yl)-glutathione + H+  (cytosol)
   Genes: TD01GL002192

156. chemotaxis protein methyltransferase (CHER-RXN), EC 2.1.1.80
   Glu(-) + S-Adenosyl-L-methionine → S-Adenosyl-L-homocysteine + L-glutamate O(5)-methyl ester residue  (cytosol)
   Genes: TD01GL003319 or TD01GL000121

157. dihydropyrimidinase;hydantoin amidohydrolase (RXN-11217), EC 3.5.2.2
   H2O + hydantoin ⇌ N-carbamoylglycine + H+  (cytosol)
   Genes: TD01GL003345

158. Ap3A synthetase (RXN0-5209)
   ADP + ATP + H+ → P1,P3-bis(5'-adenosyl) triphosphate + Diphosphate  (cytosol)
   Genes: TD01GL000483

159. endo-poly-beta-1,6-D-glucosamine hydrolase (RXN-19793)
   H2O + a partially deacetylated poly-beta-1,6-N-acetyl-D-glucosamine I → a partially deacetylated poly-beta-1,6-N-acetyl-D-glucosamine (fragment 1) + a partially deacetylated poly-beta-1,6-N-acetyl-D-glucosamine (fragment 2)  (cytosol)
   Genes: TD01GL001852

160. glutamine racemase (RXN1G01-46), EC 5.1.1.10
   L-Glutamine ⇌ D-glutamine  (cytosol)
   Genes: TD01GL002444

161. protein disulfide oxidoreductase (DISULFOXRED-RXN)
   a [disulfide-bond carrier protein] carrying a disulfide bond + Protein-Red-Disulfides → Protein-Ox-Disulfides + a [disulfide-bond carrier protein] with reduced L-cysteine residues  (cytosol)
   Genes: TD01GL000342

162. inosinate nucleosidase (INOSINATE-NUCLEOSIDASE-RXN), EC 3.2.2.12
   H2O + IMP → ribose-5-phosphate + Hypoxanthine  (cytosol)
   Genes: TD01GL001920

163. 5'-ribonucleotidase;pyrimidine 5'-nucleotidase;nucleoside 5'-monophosphate phosphatase;ribonucleoside monophosphate phosphohydrolase;UMP phosphatase (5-NUCLEOTID-RXN), EC 3.1.3.5
   H2O + Ribonucleoside-Monophosphates → phosphate + Ribonucleosides  (cytosol)
   Genes: TD01GL002927 or TD01GL000254

164. beta-ketoacyl [acyl-carrier protein] synthase;3-oxoacyl-[acyl-carrier-protein] synthase (2.3.1.41-RXN), EC 2.3.1.41
   Long-Chain-Acyl-ACPs + Malonyl-[acyl-carrier protein] + H+ → Acyl carrier protein + CO2 + a long-chain 3-ketoacyl-[acp]  (cytosol)
   Genes: TD01GL000147

165. acyl-ACP synthetase (RXN0-5513)
   Acyl carrier protein + ATP + CPD66-39 → AMP + Diphosphate + Saturated-Fatty-Acyl-ACPs  (cytosol)
   Genes: TD01GL000828

166. heptadecanoyl-[acp] elongase/decarboxylase (RXN-13259)
   A(H2) + Heptadecanoyl-ACPs + Malonyl CoA + H+ ⇌ Acyl carrier protein + an oxidized electron carrier + 2 CO2 + CoA + 1-octadecene  (cytosol)
   Genes: TD01GL001163

167. octanoul-ACP synthetase (RXN-5741), EC 6.2.1.47
   Acyl carrier protein + ATP + Octanoate (n-C8:0) → AMP + Octanoyl-ACP + Diphosphate  (cytosol)
   Genes: TD01GL000828

168. 2-acylglycerophosphoethanolamine acyltransferase (ACYLGPEACYLTRANS-RXN), EC 2.3.1.40
   2-ACYL-GPE + Acyl-[acyl-carrier protein] ⇌ Acyl carrier protein + L-1-PHOSPHATIDYL-ETHANOLAMINE  (cytosol)
   Genes: TD01GL000828

169. phosphatidylglycerol synthase (RXN0-7272)
   Glycerol + L-1-PHOSPHATIDYL-ETHANOLAMINE → Ethanolamine + L-1-PHOSPHATIDYL-GLYCEROL  (cytosol)
   Genes: TD01GL003058 or TD01GL001889

170. lipid kinase (RXN0-5223)
   ATP + L-1-PHOSPHATIDYL-GLYCEROL → ADP + 1-(3-sn-phosphatidyl)-sn-glycerol 3-phosphate + H+  (cytosol)
   Genes: TD01GL002367

171. phosphoglycerol transferase (PGLYCEROLTRANSI-RXN), EC 2.7.8.20
   L-1-PHOSPHATIDYL-GLYCEROL + MDO-D-Glucoses ⇌ CPD-16400 + 1,2-Diacyl-sn-glycerol + H+  (cytosol)
   Genes: TD01GL000011

172. phospholipase A1 (RXN0-6952), EC 3.1.1.32
   H2O + L-1-PHOSPHATIDYL-ETHANOLAMINE → 2-ACYL-GPE + Fatty-Acids + H+  (cytosol)
   Genes: TD01GL001207

173. 2-acyl lysophospholipase;2-acyl-lysophospholipase (RXN-19311)
   2-ACYL-GPE + H2O → Carboxylates + Sn-Glycero-3-phosphoethanolamine + H+  (cytosol)
   Genes: TD01GL001207

174. apolipoprotein N-acyltransferase (RXN-19774), EC 2.3.1.269
   Diacylglycerol-Prolipoproteins + L-1-PHOSPHATIDYL-ETHANOLAMINE → 2-ACYL-GPE + H+ + N-acyl-(S-1,2-diacyl-sn-glyceryl)-L-cysteine residue  (cytosol)
   Genes: TD01GL001172

175. phospholipase A2;phosphatidylethanolamine sn-2 acylhydrolase (RXN0-6725), EC 3.1.1.4
   H2O + L-1-PHOSPHATIDYL-ETHANOLAMINE → 2-LYSOPHOSPHATIDYLETHANOLAMINES + Fatty-Acids + H+  (cytosol)
   Genes: TD01GL001207

176. 1-acyl-lysophospholipase;1-acyl lysophospholipase (RXN-19312), EC 3.1.1.5
   2-LYSOPHOSPHATIDYLETHANOLAMINES + H2O → Carboxylates + Sn-Glycero-3-phosphoethanolamine + H+  (cytosol)
   Genes: TD01GL001207

177. aldose sugar dehydrogenase (RXN0-6371)
   an oxidized electron carrier + Aldoses + H2O → Aldonic-Acids + A(H2) + H+  (cytosol)
   Genes: TD01GL002884

178. selenate reductase (RXN0-2101), EC 1.97.1.9
   A(H2) + Selenate → an oxidized electron carrier + H2O + Selenite  (cytosol)
   Genes: TD01GL003329

179. D-2-hydroxyglutarate dehydrogenase (RXN-14932), EC 1.1.99.39
   an oxidized electron carrier + (R)-2-hydroxyglutarate → 2-Oxoglutarate + A(H2)  (cytosol)
   Genes: TD01GL000685

180. protein-arginine oxygenase (RXN0-7090), EC 1.14.11.47
   2-Oxoglutarate + 50S-Ribosomal-subunit-protein-L16-Arg + O2 → (3R)-3-hydroxy-L-arginine residue + CO2 + Succinate  (cytosol)
   Genes: TD01GL001101

181. selenocysteine lyase (SELENOCYSTEINE-LYASE-RXN), EC 4.4.1.16
   A(H2) + L-selenocysteine → an oxidized electron carrier + L-Alanine + 2 H+ + selenide  (cytosol)
   Genes: TD01GL001339

182. hydroperoxidase;catalase-peroxidase (RXN-8667), EC 1.11.1.21
   A(H2) + Hydrogen peroxide → an oxidized electron carrier + 2 H2O  (cytosol)
   Genes: TD01GL003441

183. isopentenyl-adenosine tRNA methylthiolase (RXN0-5063), EC 2.8.4.3
   2-methylthio-N-dimethylallyladenosine37 in tRNA + A(H2) + 2 S-Adenosyl-L-methionine + S-sulfanyl-[sulfur acceptor] → S-Adenosyl-L-homocysteine + an oxidized electron carrier + 5'-Deoxyadenosine + 2-methylsulfanyl-N6-dimethylallyladenosine37 in tRNA + L-Methionine + 2 H+ + Unsulfurated-Sulfur-Acceptors  (cytosol)
   Genes: TD01GL001176

184. S-sulfanyl-[cysteine desulfurase]:[acceptor protein cysteine] sulfurtransferase;[cysteine desulfurase]-S-sulfanylcysteine:[acceptor protein]-cysteine sulfurtransferase (RXN-12587)
   C15812 + Unsulfurated-Sulfur-Acceptors ⇌ -Cys- + S-sulfanyl-[sulfur acceptor]  (cytosol)
   Genes: TD01GL000663

185. L-cysteine desulfurase;cysteine desulfurtrase (RXN-12588), EC 2.8.1.7
   L-Cysteine + Unsulfurated-Sulfur-Acceptors → L-Alanine + S-sulfanyl-[sulfur acceptor]  (cytosol)
   Genes: TD01GL000663 or TD01GL001339

186. methionine sulfoxide reductase;methionine-S-sulfoxide reductase (1.8.4.13-RXN), EC 1.8.4.13
   L-methionine-(S)-S-oxide + Reduced thioredoxin → H2O + L-Methionine + Oxidized thioredoxin  (cytosol)
   Genes: TD01GL001864 or TD01GL002820

187. furfural reductase;NADH-dependent furfural reductase;furfuryl:NAD+oxidoreductase (RXN-13099)
   furfural + NADH + H+ → furfuryl alcohol + NAD+  (cytosol)
   Genes: TD01GL002994

188. 23S rRNA m5C1962 methyltransferase (RXN-11602), EC 2.1.1.191
   23S-rRNA-cytosine-1962 + S-Adenosyl-L-methionine → 23S-rRNA-5-methylcytosine1962 + S-Adenosyl-L-homocysteine + H+  (cytosol)
   Genes: TD01GL000511

189. 16S rRNA 2'-O-ribose C1402 methyltransferase (RXN-11637), EC 2.1.1.198
   16S rRNA cytosine + S-Adenosyl-L-methionine → 16S-rRNA-2-O-methylcytidine1402 + S-Adenosyl-L-homocysteine + H+  (cytosol)
   Genes: TD01GL002310

190. N-ethylglycine oxidase (RXN-8674), EC 1.4.3.19
   N-ethylglycine + H2O + O2 + H+ → ethylamine + Glyoxylate + Hydrogen peroxide  (cytosol)
   Genes: TD01GL003211

191. protein-(glutamine-N5) methyltransferase (RXN-14992), EC 2.1.1.297
   -Gln- + S-Adenosyl-L-methionine → S-Adenosyl-L-homocysteine + H+ + N(5)-methyl-L-glutamine residue  (cytosol)
   Genes: TD01GL001190

192. lipoyl-protein ligase (RXN0-1138)
   Gcv-H + Lipoyl-ACP → Acyl carrier protein + PROTEIN-LIPOYLLYSINE + H+  (cytosol)
   Genes: TD01GL001569

193. DNA-AP site lyase (4.2.99.18-RXN), EC 4.2.99.18
   DNA containing an apurinic/apyrimidinic site → 3-terminal-unsaturated-sugars + 5-Phospho-terminated-DNAs + H+  (cytosol)
   Genes: TD01GL001891 or TD01GL002020

194. ornithine succinyltransferase (RXN-7561), EC 2.3.1.109
   Ornithine + Succinyl-CoA → CoA + N2-Succinyl-L-ornithine + H+  (cytosol)
   Genes: TD01GL002786

195. flavodoxin-NADP+ oxidoreductase;flavodoxin-NADP oxidoreductase;flavodoxin-NADP+ reductase (FLAVONADPREDUCT-RXN), EC 1.19.1.1
   NADP+ + Reduced-flavodoxins ⇌ NADPH + Oxidized-flavodoxins + H+  (cytosol)
   Genes: TD01GL003656

196. cytochrome c peroxidase (CYTOCHROME-C-PEROXIDASE-RXN), EC 1.11.1.5
   2 A-REDUCED-TORY-PROTEIN + Hydrogen peroxide + 2 H+ → 2 H2O + 2 Cytochromes-C-Oxidized  (cytosol)
   Genes: TD01GL001708

197. NADH pyrophosphatase (RXN0-4401), EC 3.6.1.22
   H2O + NADH → AMP + reduced beta-nicotinamide D-ribonucleotide + 2 H+  (cytosol)
   Genes: TD01GL001773

198. phthiodiolenone synthase (RXN-17272), EC 2.3.1.292
   2 (S)-methylmalonyl-CoA + Long-Chain-Acyl-ACPs + 3 Malonyl CoA + 5 NADPH + 10 H+ → 5 CO2 + 5 CoA + 2 H2O + Carboxyphthiodiolenone-PpsAE + 5 NADP+  (cytosol)
   Genes: TD01GL002476

199. (R)-lipoate reductase (RXN-18330)
   dihydrolipoate + NAD+ ⇌ (R)-lipoate + NADH + H+  (cytosol)
   Genes: TD01GL001060

200. methylthioalkylmalate dehydrogenase (RXNQT-4174), EC 1.1.1.85
   3-[(6'-methylsulfanyl)hexyl]malate + NAD+ → CO2 + 9-(methylsulfanyl)-2-oxononanoate + NADH  (cytosol)
   Genes: TD01GL001629

201. N-acetyl-D-galactosamine 1-kinase (2.7.1.157-RXN), EC 2.7.1.162, 2.7.1.157
   ATP + N-acetyl-D-galactosamine → ADP + N-acetyl-alpha-D-galactosamine 1-phosphate + H+  (cytosol)
   Genes: TD01GL002917

202. flavin transferase (RXN-14461), EC 2.7.1.180
   FAD + -Thr- → AMP + Protein-flavinated-threonines  (cytosol)
   Genes: TD01GL003774

203. cysteine sulfinate desulfinase (RXN0-279)
   3-Sulfino-L-alanine + H2O → L-Alanine + H+ + sulfite  (cytosol)
   Genes: TD01GL001339

204. NADH cupric reductase (R170-RXN)
   2 Copper + NADH → 2 Cu+ + NAD+ + H+  (cytosol)
   Genes: TD01GL001223

205. pentanoate-CoA ligase (RXN-19194), EC 6.2.1.2
   ATP + CoA + pentanoate → AMP + pentanoyl-CoA + Diphosphate  (cytosol)
   Genes: TD01GL000570

206. barley leucine aminopeptidase;acidic-leucine aminopeptidase;neutral leucine aminopeptidase;acidic leucine aminopeptidase;cytosolic leucyl aminopeptidase (3.4.11.1-RXN), EC 3.4.11.9, 3.4.11.1
   H2O + Protein-With-N-Terminal-X-Pro → Amino-Acids-20 + H+ + Protein-With-N-Terminal-Pro  (cytosol)
   Genes: TD01GL000591

207. lipid hydroperoxide peroxidase;Peroxiredoxin-1;peroxiredoxin;thiol peroxidase;thioredoxin-dependent peroxiredoxin (1.11.1.15-RXN)
   Alkyl-Hydro-Peroxides + Reduced thioredoxin → Alcohols + H2O + Oxidized thioredoxin  (cytosol)
   Genes: TD01GL000909 or TD01GL003088 or TD01GL001016

208. tRNA-dihydrouridine16 synthase;tRNA-dihydrouridine synthase (RXN0-1281)
   NADPH + H+ + a tRNA containing uridine → NADP+ + a tRNA containing 5,6-dihydrouridine  (cytosol)
   Genes: TD01GL001046 or TD01GL000743 or TD01GL002045

209. methionine-(R)-sulfoxide reductase;methionine sulfoxide reductase (1.8.4.14-RXN), EC 1.8.4.14
   L-methionine-(R)-S-oxide + Reduced thioredoxin → H2O + L-Methionine + Oxidized thioredoxin  (cytosol)
   Genes: TD01GL002558 or TD01GL001130 or TD01GL001660

210. methylphosphotriester-DNA-protein-cysteine S methyltransferase (RXN-17823)
   PROT-CYS + a DNA methyl phosphotriester → DNA-N + H+ + Protein-S-methyl-L-cysteine  (cytosol)
   Genes: TD01GL001523

211. C31-phthiodiolenone synthase (RXN-17224), EC 2.3.1.292
   Arachidoyl-ACPs + 2 (S)-methylmalonyl-CoA + 3 Malonyl CoA + 5 NADPH + 10 H+ → C32-carboxyphthiodiolenone-PpsAE + 5 CO2 + 5 CoA + 2 H2O + 5 NADP+  (cytosol)
   Genes: TD01GL002476

212. serine/threonine protein kinase (PROTEIN-KINASE-RXN), EC 2.7.11.21, 2.7.11.22, 2.7.11.13, 2.7.11.1, 2.7.11.17, 2.7.11.12
   ATP + Protein-L-serine-or-L-threonine → ADP + H+ + Protein-Ser-or-Thr-phosphate  (cytosol)
   Genes: TD01GL002051 or TD01GL002666

213. tRNA m6t6A37 methyltransferase (RXN0-7114)
   N6-L-threonylcarbamoyladenine37-tRNAs + S-Adenosyl-L-methionine → S-Adenosyl-L-homocysteine + N6-met-threonylcarbamoyl-A37-tRNAs + H+  (cytosol)
   Genes: TD01GL003067

214. 23S rRNA pseudouridine2605 synthase (RXN-11836), EC 5.4.99.22
   23S-rRNA-uridine2605 → 23S-rRNA-pseudouridine2605  (cytosol)
   Genes: TD01GL003094

215. protein-methionine-S-oxide reductase (RXN-8668), EC 1.8.4.11
   (2S)-2-amino-4-[(S)-methylsulfinyl]butanoic acid residue + Reduced thioredoxin → H2O + Oxidized thioredoxin + Protein-L-methionine  (cytosol)
   Genes: TD01GL001864 or TD01GL002820

216. 23S rRNA 2'-O-ribose U2552 methyltransferase (RXN-11845), EC 2.1.1.166
   23S-rRNA-uridine-2552 + S-Adenosyl-L-methionine → 23S-rRNA-2-O-methyluridine2552 + S-Adenosyl-L-homocysteine + H+  (cytosol)
   Genes: TD01GL000354

217. O6-alkylguanine-DNA-alkyltransferase;O-6-methylguanine-DNA methyltransferase (2.1.1.63-RXN), EC 2.1.1.63
   DNA (CONTAINING 6-O-METHYLGUANINE) + PROT-CYS → DNA-Guanines + Protein-S-methyl-L-cysteine  (cytosol)
   Genes: TD01GL001523

218. 16S rRNA m2G1516 methyltransferase (RXN0-6731), EC 2.1.1.242
   16S-rRNA-guanine1516 + S-Adenosyl-L-methionine → 16S-rRNA-N2methylguanine1516 + S-Adenosyl-L-homocysteine + H+  (cytosol)
   Genes: TD01GL003059

219. glutamyl-tRNAGln amidotransferase;anspartyl-tRNA(Asn) amidotransferase (6.3.5.6-RXN), EC 6.3.5.6
   ATP + H2O + L-Glutamine + L-aspartyl-tRNAAsn → ADP + Charged-ASN-tRNAs + L-Glutamate + H+ + phosphate  (cytosol)
   Genes: TD01GL002357 or TD01GL002358

220. deoxyribodipyrimidine photolyase (RXN-20897), EC 4.1.99.3
   an intrastrand non-adjacent cyclobutane thymidine dimer in DNA + hn → a DNA with nonadjacent thymidines  (cytosol)
   Genes: TD01GL000156

221. 3'-phosphodiesterase (RXN-20429)
   H2O + a [DNA]-nucleotide-3'-phosphoglycolate → 3-Hydroxy-Terminated-DNAs + 2-Phosphoglycolate + H+  (cytosol)
   Genes: TD01GL002240

222. S-adenosyl-L-methionine:glutathione methyltransferase (RXN-19922)
   Reduced glutathione + S-Adenosyl-L-methionine → S-Adenosyl-L-homocysteine + H+ + S-methylglutathione  (cytosol)
   Genes: TD01GL003319 or TD01GL000121

223. apurinic/apyrimidinic endonuclease (RXN-20410)
   H2O + DNA containing an apurinic/apyrimidinic site → 3-Hydroxy-Terminated-DNAs + 5'dRP-DNA  (cytosol)
   Genes: TD01GL002240

224. thiol-disulfide exchange (RXN-19949)
   a [protein disulfide isomerase] carrying a disulfide bond + Reduced thioredoxin → Oxidized thioredoxin + a [protein disulfide isomerase] with reduced L-cysteine residues  (cytosol)
   Genes: TD01GL002041

225. protein-histidine pros kinase;protein-histidine pros-kinase (2.7.13.1-RXN), EC 2.7.13.1
   ATP + -His- → ADP + H+ + Hpr-pi-phospho-L-histidines  (cytosol)
   Genes: TD01GL003482 or TD01GL003125 or TD01GL001431

226. O-4-methylthymine-DNA methyltransferase;O4-methylthymine-DNA methyltransferase (RXN-17824), EC 2.1.1.63
   CPD-19186 + PROT-CYS → Protein-S-methyl-L-cysteine + a thymine in DNA  (cytosol)
   Genes: TD01GL001523

227. D-aminoacyl-tRNA deacylase (RXN-15041), EC 3.1.1.96
   H2O + D-aminoacyl-tRNAs → D-Amino-Acids + H+ + an uncharged tRNA  (cytosol)
   Genes: TD01GL003688

228. 1-monoacylglycerol acylhydrolase;monoacylglycerol lipase;Monoglyceride lipase (3.1.1.23-RXN), EC 3.1.1.23
   1-Acyl-sn-glycerols + H2O → Fatty-Acids + Glycerol + H+  (cytosol)
   Genes: TD01GL001818

229. alkyl hydroperoxide reductase (R4-RXN)
   Alkyl-Hydro-Peroxides + NADH + H+ → Alcohols + H2O + NAD+  (cytosol)
   Genes: TD01GL001193 or TD01GL001194

230. N-ethylmaleimide reductase (RXN0-5101)
   N-ethylmaleimide + NADPH + H+ → N-ethylsuccinimide + NADP+  (cytosol)
   Genes: TD01GL003383

231. 16S rRNA m62A1518,m62A1519 dimethyltransferase (RXN-11633), EC 2.1.1.182
   16S-rRNA-adenine1518-adenine1519 + 4 S-Adenosyl-L-methionine → 16S-rRNA-N6-dimethyladenine1518-1519 + 4 S-Adenosyl-L-homocysteine + 4 H+  (cytosol)
   Genes: TD01GL002913

232. purine nucleoside phosphoramidase (RXN0-4121)
   H2O + GMP-N-epsilon-(N-alpha-acetyl lysine methyl ester) 5'-phosphoramidate → N-alpha-acetyl lysine methyl ester + GMP  (cytosol)
   Genes: TD01GL002628

233. GMP nucleosidase (RXN0-7352)
   H2O + GMP → Guanine + ribose-5-phosphate  (cytosol)
   Genes: TD01GL001920

234. 16S rRNA m5C967 methyltransferase (RXN-11591), EC 2.1.1.176
   16S-rRNA-cytosine967 + S-Adenosyl-L-methionine → 16S-rRNA-5-O-methylcytosine967 + S-Adenosyl-L-homocysteine + H+  (cytosol)
   Genes: TD01GL000634

235. NADH:menaquinone oxidoreductase (RXN0-7123)
   Menaquinones + NADH + H+ → MQH2 + NAD+  (cytosol)
   Genes: TD01GL001223

236. thiol-disulfide exchange (RXN-20058)
   CPLX0-8004 + a reduced thioredoxin 1 → CPLX-9344 + an oxidized thioredoxin 1  (cytosol)
   Genes: TD01GL002041

237. methylthioalkylmalate dehydrogenase (RXNQT-4171), EC 1.1.1.85
   3-[(5'-methylsulfanyl)pentyl]malate + NAD+ → CO2 + 8-(methylsulfanyl)-2-oxooctanoate + NADH  (cytosol)
   Genes: TD01GL001629

238. methionine aminopeptidase (3.4.11.18-RXN), EC 3.4.11.18
   H2O + Protein-With-N-Terminal-Met → L-Methionine + N-Terminal amino acid  (cytosol)
   Genes: TD01GL000522

239. polyphenol oxidase (RXN-16312), EC 1.10.3.2
   2 syringaldazine + O2 → 2 H2O + 2 tetramethoxy azobismethylene quinine  (cytosol)
   Genes: TD01GL003205

240. endolytic murein transglycosylase (RXN-17393)
   a nascent peptidoglycan (meso-DAP containing) → a mature peptidoglycan with (L-alanyl-gamma-D-glutamyl-meso-2,6-diaminopimeloyl-D-alanine) tetrapeptide + a nascent peptidoglycan (meso-DAP containing) with GlcNAc terminus  (cytosol)
   Genes: TD01GL002263

241. tRNA (guanine37-N1)-methyltransferase;tRNA m1G37 methyltransferase (RXN-12458), EC 2.1.1.228
   Guanine37-in-tRNA + S-Adenosyl-L-methionine → S-Adenosyl-L-homocysteine + H+ + an N1-methylguanine37 in tRNA  (cytosol)
   Genes: TD01GL000465

242. tRNA adenosine34 deaminase (RXN0-1081)
   H2O + H+ + [tRNAArg2]-adenosine34 → ammonium + Hypoxanthine-37-In-tRNA-Alanines  (cytosol)
   Genes: TD01GL003101

243. N-carbamoyl-L-amino-acid hydrolase (3.5.1.87-RXN), EC 3.5.1.87
   H2O + N-Carbamoyl-L-Amino-Acids + 2 H+ → ammonium + CO2 + L-Amino-Acids  (cytosol)
   Genes: TD01GL003387 or TD01GL003366

244. RNA decapping hydrolase (RXN0-7346)
   a 5'-NAD-capped-[RNA] + H2O → a 5'-phospho-adenosine-[RNA] + NMN + 2 H+  (cytosol)
   Genes: TD01GL001773

245. scyllo-inositol dehydrogenase (NADP+) (RXN-14347), EC 1.1.1.371
   scyllo-inositol + NADP+ ⇌ scyllo-inosose + NADPH + H+  (cytosol)
   Genes: TD01GL002564

246. dihydroorotate dehydrogenase (RXN0-6491), EC 1.3.5.2
   (S)-Dihydroorotate + UQ → Orotate + UQH2  (cytosol)
   Genes: TD01GL001120

247. D-ribulose 5-phosphate 1-dehydrogenase (RXN0-7141)
   NADH + H+ + D-Ribulose 5-phosphate → H2O + 1-deoxy-D-xylulose 5-phosphate + NAD+  (cytosol)
   Genes: TD01GL000396

248. RNA phosphohydrolase (RXN0-7283)
   H2O + a 5' diphospho-[mRNA] → H+ + phosphate + a 5'-phospho-[mRNA]  (cytosol)
   Genes: TD01GL002548

249. D-selenomethionine transport (TRANS-RXN-383)
   ATP + H2O → ADP + H+ + phosphate  (cytosol)
   Genes: TD01GL001663 or TD01GL001757 or TD01GL001661 or TD01GL001662 or TD01GL000499

250. tRNA cytosine32 2-sulfurtransferase (TRNA-S-TRANSFERASE-RXN)
   ATP + 16S rRNA cytosine + C15812 + H+ + 2 Reduced-ferredoxins → 2-Thiocytosine-32-In-tRNAs + AMP + -Cys- + 2 Oxidized-ferredoxins + Diphosphate  (cytosol)
   Genes: TD01GL003046

251. 16S rRNA pseudouridine516 synthase (RXN-11833), EC 5.4.99.19
   16S-rRNA-uridine516 → 16S-rRNA-pseudouridine516  (cytosol)
   Genes: TD01GL001763

252. tRNA (5-carboxymethylaminomethyluridine)-ribose methyltransferase (RXN-11865), EC 2.1.1.207
   5-carbo-me-ami-me-ur-34-tRNALeu + S-Adenosyl-L-methionine → 5-CarboxyMeAmMe-2-O-MeU34-tRNALeu + S-Adenosyl-L-homocysteine + H+  (cytosol)
   Genes: TD01GL003765

253. phospholipase B;Neuropathy Target Esterase;lysophospholipase (LYSOPHOSPHOLIPASE-RXN), EC 3.1.1.5
   1-Acyl-sn-glycero-3-phosphocholines + H2O → Carboxylates + Sn-Glycero-3-phosphocholine + H+  (cytosol)
   Genes: TD01GL002597

254. dihydroorotate dehydrogenase (MQ) (RXN0-6554), EC 1.3.5.2
   (S)-Dihydroorotate + Menaquinones → MQH2 + Orotate  (cytosol)
   Genes: TD01GL001120

255. tRNA pseudouridine13 synthase (RXN-11841), EC 5.4.99.27
   a tRNA uridine13 → a pseudouridine13 in tRNA  (cytosol)
   Genes: TD01GL002928

256. 3-aminopropanal dehydrogenase (RXN-12332)
   H2O + 3-aminopropanal + NAD+ ⇌ Beta-Alanine + NADH + 2 H+  (cytosol)
   Genes: TD01GL003288

257. thiopurine S-methyltransferase (THIOPURINE-S-METHYLTRANSFERASE-RXN), EC 2.1.1.67
   S-Adenosyl-L-methionine + Thiopurines → S-Adenosyl-L-homocysteine + H+ + Thiopurine-Methylethers  (cytosol)
   Genes: TD01GL001214

258. tartrate dehydrogenase;L-tartrate dehydrogenase (TARTRATE-DEHYDROGENASE-RXN), EC 1.1.1.93
   NAD+ + L-tartrate ⇌ 2-hydroxy-3-oxosuccinate + NADH + H+  (cytosol)
   Genes: TD01GL002676

259. acireductone synthase (3.1.3.77-RXN), EC 3.1.3.77
   H2O + 5-(methylsulfanyl)-2,3-dioxopentyl 1-phosphate → 1,2-dihydroxy-5-(methylsulfanyl)pent-1-en-3-one + H+ + phosphate  (cytosol)
   Genes: TD01GL003304

260. 3-isopropylmalate dehydrogenase (decarboxylating);beta-isopropylmalate dehydrogenase (RXN-13158), EC 1.1.1.85
   3-Carboxy-2-hydroxy-4-methylpentanoate + NAD+ → 4-Methyl-2-oxopentanoate + CO2 + NADH  (cytosol)
   Genes: TD01GL001629 or TD01GL002676

261. 3-(hydroxyamino)phenol mutase (5.4.4.3-RXN), EC 5.4.4.3
   3-hydroxyaminophenol ⇌ aminohydroquinone  (cytosol)
   Genes: TD01GL000237

262. adenosine 3' nucleotidase;adenosine 3'-phosphate phosphohydrolase;3'AMP phosphatase (RXN-14126), EC 3.1.3.6
   H2O + adenosine 3'-monophosphate → Adenosine + phosphate  (cytosol)
   Genes: TD01GL002927

263. NADPHX epimerase (RXN-13142), EC 5.1.99.6
   (R)-NADPHX → (S)-NADPHX  (cytosol)
   Genes: TD01GL002381